superpathway of chorismate metabolism in an organism or community that the file does not name
Subsystem of HOT1A3_5OrMore_gapfill_model_SEED_model (wosnat/HOT1A3-model), a genome-scale metabolic model of an organism or community that the file does not name. It holds 3 reactions and 2 genes.
The model file names no subsystems; reactions are grouped by the subsystem or pathway that their identifiers have in BiGG, VMH, KEGG or MetaCyc, so a group may be only a fragment of its pathway.

1. GTP 7,8-8,9-dihydrolase (rxn00299_c0), EC 3.5.4.16
   H2O + GTP -> Formate + H+ + 7,8-Dihydroneopterin 3'-triphosphate  (cytosol_0)
   Genes: ACZ81_RS18665 or ACZ81_RS18145

2. 1,4-dihydroxy-2-naphthoate octaprenyltransferase (rxn08333_c0), EC 2.5.1.74
   Farnesylfarnesylgeraniol + 1-4-Dihydroxy-2-naphthoate -> 2-Demethylmenaquinol 8 + CO2 + PPi  (cytosol_0)
   Genes: unknown gene

3. S-adenosylmethione:2-demthylmenaquinole methyltransferase (menaquinone 8) (rxn08130_c0), EC 2.1.1.163
   S-Adenosyl-L-methionine + 2-Demethylmenaquinol 8 -> H+ + Menaquinol 8 + S-Adenosyl-homocysteine  (cytosol_0)
   Genes: unknown gene

Genes: ACZ81_RS18665, ACZ81_RS18145